One subsystem of Lactobacillus floricola DSM 23037 = JCM 16512 (Tjmoutinho/Lactobacillus), a genome-scale metabolic model of Holzapfeliella floricola DSM 23037 = JCM 16512: 82 reactions and 28 genes.
The model file names no subsystems; reactions are grouped by the subsystem or pathway that their identifiers have in BiGG, VMH, KEGG or MetaCyc, so a group may be only a fragment of its pathway.

1. L-methionine R-oxide transport via ABC system
   H2O [cytosol] + ATP [cytosol] + L-methionine R-oxide [extracellular] → ADP [cytosol] + Phosphate [cytosol] + H+ [cytosol] + L-methionine R-oxide [cytosol]
   Genes: 1423744_._4_._peg_._489 and 1423744_._4_._peg_._491

2. Lead (Pb+2) ABC transporter
   H2O [cytosol] + ATP [cytosol] + Pb [cytosol] → ADP [cytosol] + Phosphate [cytosol] + H+ [cytosol] + Pb [extracellular]
   Genes: 1423744_._4_._peg_._181 or 1423744_._4_._peg_._485

3. oligopeptide-transporting ATPase, EC 3.6.3.23, 3.A.1.5.-
   H2O [cytosol] + ATP [cytosol] + L-alanylglycine [extracellular] → ADP [cytosol] + Phosphate [cytosol] + H+ [cytosol] + L-alanylglycine [cytosol]
   Genes: (1423744_._4_._peg_._110 or 1423744_._4_._peg_._967) or (1423744_._4_._peg_._108 or 1423744_._4_._peg_._965) or (1423744_._4_._peg_._109 or 1423744_._4_._peg_._968) or 1423744_._4_._peg_._964

4. Dipeptide transport via ABC system (ala-thr), EC 3.A.1.5.-
   H2O [cytosol] + ATP [cytosol] + ala-L-Thr-L [extracellular] → ADP [cytosol] + Phosphate [cytosol] + H+ [cytosol] + ala-L-Thr-L [cytosol]
   Genes: (1423744_._4_._peg_._110 or 1423744_._4_._peg_._967) or (1423744_._4_._peg_._108 or 1423744_._4_._peg_._965) or (1423744_._4_._peg_._109 or 1423744_._4_._peg_._968) or 1423744_._4_._peg_._964

5. Dipeptide transport via ABC system (ala-glu), EC 3.A.1.5.-
   H2O [cytosol] + ATP [cytosol] + ala-L-glu-L [extracellular] → ADP [cytosol] + Phosphate [cytosol] + H+ [cytosol] + ala-L-glu-L [cytosol]
   Genes: (1423744_._4_._peg_._110 or 1423744_._4_._peg_._967) or (1423744_._4_._peg_._108 or 1423744_._4_._peg_._965) or (1423744_._4_._peg_._109 or 1423744_._4_._peg_._968) or 1423744_._4_._peg_._964

6. Cadmium-translocating P-type ATPase, EC 3.6.3.3, 3.6.3.46, 3.A.3.-.-
   H2O [cytosol] + ATP [cytosol] + Cd2+ [cytosol] → ADP [cytosol] + Phosphate [cytosol] + H+ [cytosol] + Cd2+ [extracellular]
   Genes: 1423744_._4_._peg_._181 or 1423744_._4_._peg_._485

7. H2Ot5
   H2O [cytosol] → H2O [extracellular]

8. oligopeptide-transporting ATPase, EC 3.6.3.23, 3.A.1.5.-
   H2O [cytosol] + ATP [cytosol] + Cys-Gly [extracellular] → ADP [cytosol] + Phosphate [cytosol] + H+ [cytosol] + Cys-Gly [cytosol]
   Genes: (1423744_._4_._peg_._110 or 1423744_._4_._peg_._967) or (1423744_._4_._peg_._108 or 1423744_._4_._peg_._965) or (1423744_._4_._peg_._109 or 1423744_._4_._peg_._968) or 1423744_._4_._peg_._964

9. oligopeptide-transporting ATPase, EC 3.6.3.23, 3.A.1.5.-
   H2O [cytosol] + ATP [cytosol] + Gly-Met [extracellular] → ADP [cytosol] + Phosphate [cytosol] + H+ [cytosol] + Gly-Met [cytosol]
   Genes: (1423744_._4_._peg_._110 or 1423744_._4_._peg_._967) or (1423744_._4_._peg_._108 or 1423744_._4_._peg_._965) or (1423744_._4_._peg_._109 or 1423744_._4_._peg_._968) or 1423744_._4_._peg_._964

10. phosphate-transporting ATPase, EC 3.6.3.27, 3.A.1.7.-, 7.3.2.1
   H2O [cytosol] + ATP [cytosol] + Phosphate [extracellular] ⇌ ADP [cytosol] + 2 Phosphate [cytosol] + H+ [cytosol]
   Genes: (1423744_._4_._peg_._274 or 1423744_._4_._peg_._275) and 1423744_._4_._peg_._276 and 1423744_._4_._peg_._277 and 1423744_._4_._peg_._278

11. nonpolar-amino-acid-transporting ATPase, EC 3.6.3.22
   H2O [cytosol] + ATP [cytosol] + L-Methionine [extracellular] → ADP [cytosol] + Phosphate [cytosol] + L-Methionine [cytosol] + H+ [cytosol]
   Genes: 1423744_._4_._peg_._489 and 1423744_._4_._peg_._491

12. zinc transport via ABC system, EC 3.A.1.15.-, 7.2.2.s
   H2O [cytosol] + ATP [cytosol] + Zn2+ [extracellular] → ADP [cytosol] + Phosphate [cytosol] + Zn2+ [cytosol] + H+ [cytosol]
   Genes: 1423744_._4_._peg_._254

13. oligopeptide-transporting ATPase, EC 3.6.3.23, 3.A.1.5.-
   H2O [cytosol] + ATP [cytosol] + ala-L-asp-L [extracellular] → ADP [cytosol] + Phosphate [cytosol] + H+ [cytosol] + ala-L-asp-L [cytosol]
   Genes: (1423744_._4_._peg_._110 or 1423744_._4_._peg_._967) or (1423744_._4_._peg_._108 or 1423744_._4_._peg_._965) or (1423744_._4_._peg_._109 or 1423744_._4_._peg_._968) or 1423744_._4_._peg_._964

14. Gly-Phe ABC transporters, EC 3.A.1.5.-
   H2O [cytosol] + ATP [cytosol] + Gly-Phe [extracellular] → ADP [cytosol] + Phosphate [cytosol] + H+ [cytosol] + Gly-Phe [cytosol]
   Genes: (1423744_._4_._peg_._110 or 1423744_._4_._peg_._967) or (1423744_._4_._peg_._108 or 1423744_._4_._peg_._965) or (1423744_._4_._peg_._109 or 1423744_._4_._peg_._968) or 1423744_._4_._peg_._964

15. D-methionine transport via ABC system, EC 7.4.2.j
   H2O [cytosol] + ATP [cytosol] + D-Methionine [extracellular] → ADP [cytosol] + Phosphate [cytosol] + H+ [cytosol] + D-Methionine [cytosol]
   Genes: 1423744_._4_._peg_._489 and 1423744_._4_._peg_._491

16. Gly-Cys ABC transporters, EC 3.A.1.5.-
   H2O [cytosol] + ATP [cytosol] + Gly-Cys [extracellular] → ADP [cytosol] + Phosphate [cytosol] + H+ [cytosol] + Gly-Cys [cytosol]
   Genes: (1423744_._4_._peg_._110 or 1423744_._4_._peg_._967) or (1423744_._4_._peg_._108 or 1423744_._4_._peg_._965) or (1423744_._4_._peg_._109 or 1423744_._4_._peg_._968) or 1423744_._4_._peg_._964

17. Xanthine ion-coupled transport, EC 2.A.40.-.-
   H+ [extracellular] + XAN [extracellular] ⇌ H+ [cytosol] + XAN [cytosol]
   Genes: 1423744_._4_._peg_._140

18. oligopeptide-transporting ATPase, EC 3.6.3.23, 3.A.1.5.-
   H2O [cytosol] + ATP [cytosol] + Gly-Gln [extracellular] → ADP [cytosol] + Phosphate [cytosol] + H+ [cytosol] + Gly-Gln [cytosol]
   Genes: (1423744_._4_._peg_._110 or 1423744_._4_._peg_._967) or (1423744_._4_._peg_._108 or 1423744_._4_._peg_._965) or (1423744_._4_._peg_._109 or 1423744_._4_._peg_._968) or 1423744_._4_._peg_._964

19. ATP phosphohydrolase (polar-amino-acid-importing), EC 3.6.3.21
   H2O [cytosol] + ATP [cytosol] + L-Aspartate [extracellular] → ADP [cytosol] + Phosphate [cytosol] + L-Aspartate [cytosol] + H+ [cytosol]
   Genes: 1423744_._4_._peg_._121

20. ATP phosphohydrolase (polar-amino-acid-importing), EC 3.6.3.21
   H2O [cytosol] + ATP [cytosol] + L-Glutamate [extracellular] → ADP [cytosol] + Phosphate [cytosol] + L-Glutamate [cytosol] + H+ [cytosol]
   Genes: 1423744_._4_._peg_._121

21. Gly-Try ABC transporters, EC 3.A.1.5.-
   H2O [cytosol] + ATP [cytosol] + Gly-Tyr [extracellular] → ADP [cytosol] + Phosphate [cytosol] + H+ [cytosol] + Gly-Tyr [cytosol]
   Genes: (1423744_._4_._peg_._110 or 1423744_._4_._peg_._967) or (1423744_._4_._peg_._108 or 1423744_._4_._peg_._965) or (1423744_._4_._peg_._109 or 1423744_._4_._peg_._968) or 1423744_._4_._peg_._964

22. ATP phosphohydrolase (ferric-ion-transporting), EC 3.6.3.30, 7.2.2.e
   H2O [cytosol] + ATP [cytosol] + fe3 [extracellular] → ADP [cytosol] + Phosphate [cytosol] + H+ [cytosol] + fe3 [cytosol]

23. manganese transport in via proton symport, EC 2.A.55.-.-
   Mn2+ [extracellular] + H+ [extracellular] → Mn2+ [cytosol] + H+ [cytosol]
   Genes: 1423744_._4_._peg_._246

24. cobalt transport in/out via permease (no H+)
   Co2+ [cytosol] ⇌ Co2+ [extracellular]
   Genes: 1423744_._4_._peg_._843

25. L-methionine S-oxide transport via ABC system
   H2O [cytosol] + ATP [cytosol] + L-Methionine S-oxide [extracellular] → ADP [cytosol] + Phosphate [cytosol] + H+ [cytosol] + L-Methionine S-oxide [cytosol]
   Genes: 1423744_._4_._peg_._489 and 1423744_._4_._peg_._491

26. Mercury (Hg+2) ABC transporter
   H2O [cytosol] + ATP [cytosol] + Hg2+ [cytosol] → ADP [cytosol] + Phosphate [cytosol] + H+ [cytosol] + Hg2+ [extracellular]
   Genes: 1423744_._4_._peg_._181 or 1423744_._4_._peg_._485

27. oligopeptide-transporting ATPase, EC 3.6.3.23, 3.A.1.5.-
   H2O [cytosol] + ATP [cytosol] + Ala-Leu [extracellular] → ADP [cytosol] + Phosphate [cytosol] + H+ [cytosol] + Ala-Leu [cytosol]
   Genes: (1423744_._4_._peg_._110 or 1423744_._4_._peg_._967) or (1423744_._4_._peg_._108 or 1423744_._4_._peg_._965) or (1423744_._4_._peg_._109 or 1423744_._4_._peg_._968) or 1423744_._4_._peg_._964

28. oligopeptide-transporting ATPase, EC 3.6.3.23
   H2O [cytosol] + ATP [cytosol] + gly-asp-L [extracellular] → ADP [cytosol] + Phosphate [cytosol] + H+ [cytosol] + gly-asp-L [cytosol]
   Genes: (1423744_._4_._peg_._110 or 1423744_._4_._peg_._967) or (1423744_._4_._peg_._108 or 1423744_._4_._peg_._965) or (1423744_._4_._peg_._109 or 1423744_._4_._peg_._968) or 1423744_._4_._peg_._964

29. Hypoxanthine ion-coupled transport
   H+ [extracellular] + HYXN [extracellular] ⇌ H+ [cytosol] + HYXN [cytosol]
   Genes: 1423744_._4_._peg_._472

30. Dipeptide transport via ABC system (gly-pro-L), EC 3.A.1.5.-
   H2O [cytosol] + ATP [cytosol] + gly-pro-L [extracellular] → ADP [cytosol] + Phosphate [cytosol] + H+ [cytosol] + gly-pro-L [cytosol]
   Genes: (1423744_._4_._peg_._110 or 1423744_._4_._peg_._967) or (1423744_._4_._peg_._108 or 1423744_._4_._peg_._965) or (1423744_._4_._peg_._109 or 1423744_._4_._peg_._968) or 1423744_._4_._peg_._964

31. Gly-Leu ABC transporters, EC 3.A.1.5.-
   H2O [cytosol] + ATP [cytosol] + Gly-Leu [extracellular] → ADP [cytosol] + Phosphate [cytosol] + H+ [cytosol] + Gly-Leu [cytosol]
   Genes: (1423744_._4_._peg_._110 or 1423744_._4_._peg_._967) or (1423744_._4_._peg_._108 or 1423744_._4_._peg_._965) or (1423744_._4_._peg_._109 or 1423744_._4_._peg_._968) or 1423744_._4_._peg_._964

32. Biotin ABC transporter
   H2O [cytosol] + ATP [cytosol] + BIOT [extracellular] → ADP [cytosol] + Phosphate [cytosol] + H+ [cytosol] + BIOT [cytosol]
   Genes: 1423744_._4_._peg_._590

33. ABC-type manganese permease complex, EC 3.6.3.35, 3.A.1.15.-, 7.2.2.c
   H2O [cytosol] + ATP [cytosol] + Mn2+ [extracellular] → ADP [cytosol] + Phosphate [cytosol] + Mn2+ [cytosol] + H+ [cytosol]
   Genes: 1423744_._4_._peg_._79 and 1423744_._4_._peg_._80 and 1423744_._4_._peg_._81

34. O2 transport via diffusion
   O2 [extracellular] ⇌ O2 [cytosol]

35. Dipeptide transport via ABC system (gly-glu)
   H2O [cytosol] + ATP [cytosol] + gly-glu-L [extracellular] → ADP [cytosol] + Phosphate [cytosol] + H+ [cytosol] + gly-glu-L [cytosol]
   Genes: (1423744_._4_._peg_._110 or 1423744_._4_._peg_._967) or (1423744_._4_._peg_._108 or 1423744_._4_._peg_._965) or (1423744_._4_._peg_._109 or 1423744_._4_._peg_._968) or 1423744_._4_._peg_._964

36. oligopeptide-transporting ATPase, EC 3.6.3.23, 3.A.1.5.-
   H2O [cytosol] + ATP [cytosol] + Ala-Gln [extracellular] → ADP [cytosol] + Phosphate [cytosol] + H+ [cytosol] + Ala-Gln [cytosol]
   Genes: (1423744_._4_._peg_._110 or 1423744_._4_._peg_._967) or (1423744_._4_._peg_._108 or 1423744_._4_._peg_._965) or (1423744_._4_._peg_._109 or 1423744_._4_._peg_._968) or 1423744_._4_._peg_._964

37. Uracil permease, EC 2.A.40.-.-
   H+ [extracellular] + Uracil [extracellular] ⇌ H+ [cytosol] + Uracil [cytosol]
   Genes: 1423744_._4_._peg_._837

38. Dipeptide transport via ABC system (met-ala), EC 3.A.1.5.-
   H2O [cytosol] + ATP [cytosol] + met-L-ala-L [extracellular] → ADP [cytosol] + Phosphate [cytosol] + H+ [cytosol] + met-L-ala-L [cytosol]
   Genes: (1423744_._4_._peg_._110 or 1423744_._4_._peg_._967) or (1423744_._4_._peg_._108 or 1423744_._4_._peg_._965) or (1423744_._4_._peg_._109 or 1423744_._4_._peg_._968) or 1423744_._4_._peg_._964

39. Dipeptide transport via ABC system (gly-asn), EC 3.A.1.5.-
   H2O [cytosol] + ATP [cytosol] + gly-asn-L [extracellular] → ADP [cytosol] + Phosphate [cytosol] + H+ [cytosol] + gly-asn-L [cytosol]
   Genes: (1423744_._4_._peg_._110 or 1423744_._4_._peg_._967) or (1423744_._4_._peg_._108 or 1423744_._4_._peg_._965) or (1423744_._4_._peg_._109 or 1423744_._4_._peg_._968) or 1423744_._4_._peg_._964

40. Potassium uptake, EC 1.A.1.-.-
   K+ [extracellular] ⇌ K+ [cytosol]
   Genes: 1423744_._4_._peg_._203

41. oligopeptide-transporting ATPase, EC 3.6.3.23, 3.A.1.5.-
   H2O [cytosol] + ATP [cytosol] + Ala-His [extracellular] → ADP [cytosol] + Phosphate [cytosol] + H+ [cytosol] + Ala-His [cytosol]
   Genes: (1423744_._4_._peg_._110 or 1423744_._4_._peg_._967) or (1423744_._4_._peg_._108 or 1423744_._4_._peg_._965) or (1423744_._4_._peg_._109 or 1423744_._4_._peg_._968) or 1423744_._4_._peg_._964

42. CO2 transporter via diffusion
   CO2 [extracellular] ⇌ CO2 [cytosol]

43. Cobinamide transport via ABC system, EC 7.6.2.g
   H2O [cytosol] + ATP [cytosol] + Cobinamide [extracellular] → ADP [cytosol] + Phosphate [cytosol] + H+ [cytosol] + Cobinamide [cytosol]

44. calcium transport in/out via proton antiporter, EC 2.A.19.-.-
   Ca2+ [extracellular] + H+ [cytosol] → Ca2+ [cytosol] + H+ [extracellular]

45. NADP transporter
   NADP [extracellular] → NADP [cytosol]

46. Nucleoside transport (GTP)
   GTP [extracellular] → GTP [cytosol]

47. L-lysine reversible transport via proton symport
   L-Lysine [extracellular] + H+ [extracellular] → L-Lysine [cytosol] + H+ [cytosol]

48. Heme transport via ABC system
   H2O [cytosol] + ATP [cytosol] + Heme [extracellular] → ADP [cytosol] + Phosphate [cytosol] + Heme [cytosol] + H+ [cytosol]

49. rxn11334
   H+ [cytosol] + Nicotinamide [cytosol] → H+ [extracellular] + Nicotinamide [extracellular]

50. sulfate transport in via proton symport, EC 2.A.53.-.-
   Sulfate [extracellular] + H+ [extracellular] → Sulfate [cytosol] + H+ [cytosol]

51. Dephospho-CoA transporter
   2 H+ [extracellular] + Dephospho-CoA [extracellular] → 2 H+ [cytosol] + Dephospho-CoA [cytosol]

52. Dinucleoside transport (dGTP)
   dGTP [extracellular] → dGTP [cytosol]

53. Octadecenoate (n-C18:1) transport in via uniport
   octadecenoate [extracellular] → octadecenoate [cytosol]

54. nark
   Nitrite [extracellular] → Nitrite [cytosol]

55. nitrate transport in via proton symport
   H+ [extracellular] + Nitrate [extracellular] → H+ [cytosol] + Nitrate [cytosol]

56. Branched chain amino acid:H+ symporter (Isoleucine)
   H+ [extracellular] + L-Isoleucine [extracellular] → H+ [cytosol] + L-Isoleucine [cytosol]

57. oxidized glutathione irreversible uniport
   Oxidized glutathione [extracellular] → Oxidized glutathione [cytosol]

58. CoA transporter
   CoA [extracellular] → CoA [cytosol]

59. Hydrogenase (Demethylmenaquinone-8: 2 protons), EC 1.18.99.1
   2 H+ [extracellular] + 2-Demethylmenaquinol 8 [cytosol] → 2 H+ [cytosol] + H2 [cytosol] + 2-Demethylmenaquinone 8 [cytosol]

60. Menaquinone transport
   Menaquinone 7 [extracellular] → Menaquinone 7 [cytosol]

61. L-tryptophan transport in via proton symport, EC 2.A.3.1.-
   L-Tryptophan [extracellular] + H+ [extracellular] → L-Tryptophan [cytosol] + H+ [cytosol]

62. Octadecanoate transport via proton symport
   H+ [extracellular] + ocdca [extracellular] → H+ [cytosol] + ocdca [cytosol]

63. ATP-dependent permease AUS1
   Lanosterol [extracellular] → Lanosterol [cytosol]

64. riboflavin transport in via proton symport
   H+ [extracellular] + Riboflavin [extracellular] → H+ [cytosol] + Riboflavin [cytosol]

65. Pyridoxal transport
   Pyridoxal [extracellular] → Pyridoxal [cytosol]

66. dTTP reversible uniport
   TTP [extracellular] → TTP [cytosol]

67. ARGt2
   L-Arginine [extracellular] + H+ [extracellular] → L-Arginine [cytosol] + H+ [cytosol]

68. ornithine transport via diffusion (extracellular to periplasm)
   Ornithine [extracellular] → Ornithine [cytosol]

69. M-diaminopimelic acid ABC transport, EC 7.4.2.-
   H2O [cytosol] + ATP [cytosol] + meso-2,6-Diaminopimelate [extracellular] → ADP [cytosol] + Phosphate [cytosol] + H+ [cytosol] + meso-2,6-Diaminopimelate [cytosol]

70. chlorideion transport out via diffusion
   Cl- [extracellular] → Cl- [cytosol]

71. folate transport via proton simport
   H+ [extracellular] + Folate [extracellular] → H+ [cytosol] + Folate [cytosol]

72. Dextrin transport in via proton symport
   H+ [extracellular] + Dextrin [extracellular] → H+ [cytosol] + Dextrin [cytosol]

73. Transport of D-glucosamine 6-phosphate, extracellular
   D-Glucosamine phosphate [extracellular] → D-Glucosamine phosphate [cytosol]

74. Nitrogen exchange, diffusion
   N2 [cytosol] → N2 [extracellular]

75. L-valine transport in via proton symport
   H+ [extracellular] + L-Valine [extracellular] → H+ [cytosol] + L-Valine [cytosol]

76. spermidine transport in via proton antiport
   H+ [cytosol] + Spermidine [extracellular] → H+ [extracellular] + Spermidine [cytosol]

77. Dinucleoside transport (dATP)
   dATP [extracellular] → dATP [cytosol]

78. Trimetaphosphate transport in via proton symport
   H+ [extracellular] + Thiamine phosphate [extracellular] → H+ [cytosol] + Thiamine phosphate [cytosol]

79. Copper transport via ABC system
   H2O [cytosol] + ATP [cytosol] + Cu2+ [extracellular] → ADP [cytosol] + Phosphate [cytosol] + Cu2+ [cytosol] + H+ [cytosol]
   Genes: 1423744_._4_._peg_._181 or 1423744_._4_._peg_._485

80. Copper-transporting ATPase, EC 3.6.3.-, 3.6.3.4, 3.A.3.-.-
   H2O [cytosol] + ATP [cytosol] + Cu2+ [cytosol] → ADP [cytosol] + Phosphate [cytosol] + Cu2+ [extracellular] + H+ [cytosol]
   Genes: 1423744_._4_._peg_._181 or 1423744_._4_._peg_._485

81. Mg2+-importing ATPase, EC 3.6.3.2, 7.2.2.m
   H2O [cytosol] + ATP [cytosol] + Mg [extracellular] → ADP [cytosol] + Phosphate [cytosol] + H+ [cytosol] + Mg [cytosol]

82. magnesium transport in/out via permease (no H+), EC 1.A.35.-.-
   Mg [cytosol] ⇌ Mg [extracellular]
   Genes: 1423744_._4_._peg_._843

Subsystem: Transport